One subsystem of MAG1 (Sahak212/metabolic_models), a genome-scale metabolic model of an organism or community that the file does not name: 15 reactions and 5 genes.

- Citrate ⇌ Isocitrate in the cytosol. citrate hydroxymutase (EC 4.2.1.3, 4.2.1.4), encoded by gnl_Prokka_MAG1_2_406940_408097. KEGG R01324; MetaNetX MNXR95384.
- Isocitrate ⇌ H2O + cis-Aconitate in the cytosol. isocitrate hydro-lyase (cis-aconitate-forming) (EC 4.2.1.3, 4.2.1.4), encoded by gnl_Prokka_MAG1_2_406940_408097. KEGG R01900; MetaNetX MNXR95387.
- Citrate ⇌ H2O + cis-Aconitate in the cytosol. citrate hydro-lyase (cis-aconitate-forming) (EC 4.2.1.3, 4.2.1.4), encoded by gnl_Prokka_MAG1_2_406940_408097. KEGG R01325; MetaNetX MNXR95386.
- D-threo-Isocitric acid ⇌ H2O + cis-Aconitate in the cytosol. isocitrate hydro-lyase (cis-aconitate-forming) (EC 4.2.1.3, 4.2.1.4), encoded by gnl_Prokka_MAG1_2_406940_408097.
- D-erythro-Isocitric acid ⇌ H2O + cis-Aconitate in the cytosol. isocitrate hydro-lyase (cis-aconitate-forming) (EC 4.2.1.3, 4.2.1.4), encoded by gnl_Prokka_MAG1_2_406940_408097.
- H+ + ATP + CoA + Itaconate ⇌ ADP + Phosphate + Itaconyl-CoA in the cytosol. Itaconate:CoA ligase (ADP-forming) (EC 6.2.1.5), encoded by gnl_Prokka_MAG1_2_600148_600990 and gnl_Prokka_MAG1_2_599066_600109. KEGG R02404; MetaNetX MNXR100884.
- Citrate ⇌ D-threo-Isocitric acid in the cytosol. citrate hydroxymutase (EC 4.2.1.3, 4.2.1.4), encoded by gnl_Prokka_MAG1_2_406940_408097.
- Citrate ⇌ D-erythro-Isocitric acid in the cytosol. citrate hydroxymutase (EC 4.2.1.3, 4.2.1.4), encoded by gnl_Prokka_MAG1_2_406940_408097.
- ATP + CoA + Succinate ⇌ ADP + Phosphate + Succinyl-CoA in the cytosol. Succinate:CoA ligase (ADP-forming) (EC 6.2.1.5), encoded by gnl_Prokka_MAG1_2_600148_600990 and gnl_Prokka_MAG1_2_599066_600109. KEGG R00405; MetaNetX MNXR104635.
- Fumarate + Menaquinol 8 → Succinate + Menaquinone 8 in the cytosol. fumarate reductase (EC 1.3.5.1), encoded by gnl_Prokka_MAG1_2_692695_694221 and gnl_Prokka_MAG1_2_694326_695744.
- Succinate + Ubiquinone-8 → Fumarate + Ubiquinol-8 in the cytosol. fumarate reductase complex (i.e. FRD, involved in anaerobic respiration, repressed in aerobic respiration) (EC 1.3.5.1), encoded by gnl_Prokka_MAG1_2_692695_694221 and gnl_Prokka_MAG1_2_694326_695744.
- Fumarate + 2-Demethylmenaquinol 8 → Succinate + 2-Demethylmenaquinone 8 in the cytosol. fumarate reductase (EC 1.3.5.1), encoded by gnl_Prokka_MAG1_2_692695_694221 and gnl_Prokka_MAG1_2_694326_695744.
- Succinate + Ubiquinone-6 → Fumarate + Ubiquinol-6 in the cytosol. Succinic dehydrogenase (EC 1.3.5.1), encoded by gnl_Prokka_MAG1_2_692695_694221 and gnl_Prokka_MAG1_2_694326_695744.
- Fumarate [cytosol] + mql7 [extracellular space] ⇌ Succinate [cytosol] + Menaquinone 7 [extracellular space]. succinate dehydrogenase (menaquinol 7:0 proton) (EC 1.3.5.1), encoded by gnl_Prokka_MAG1_2_692695_694221 and gnl_Prokka_MAG1_2_694326_695744.
- Fumarate [cytosol] + methymenaquinol 7 [extracellular space] → Succinate [cytosol] + methylmenaquinone 7 [extracellular space]. succinate dehydrogenase (methylmenaquinol 7: 0proton) (EC 1.3.5.1), encoded by gnl_Prokka_MAG1_2_692695_694221 and gnl_Prokka_MAG1_2_694326_695744.

Genes: gnl_Prokka_MAG1_2_600148_600990, gnl_Prokka_MAG1_2_599066_600109, gnl_Prokka_MAG1_2_406940_408097, gnl_Prokka_MAG1_2_692695_694221, gnl_Prokka_MAG1_2_694326_695744

Subsystem: TCA cycle I (prokaryotic)